One subsystem of R_gnavus (DriesClose/Validation-PaRMMoSaHN), a genome-scale metabolic model of an organism or community that the file does not name: 4 reactions and 4 genes.

1. Ethanol:NADP+ oxidoreductase, EC 1.1.1.2
   NADP + Ethanol <-> H+ + NADPH + Acetaldehyde  (cytosol)
   Genes: BPNJPA_10250
   KEGG R00746; MetaNetX MNXR95726

2. Glycerol:NADP+ oxidoreductase, EC 1.1.1.21, 1.1.1.139
   NADP + Glycerol <-> H+ + NADPH + D-Glyceraldehyde  (cytosol)
   Genes: BPNJPA_00280 or BPNJPA_09320 or BPNJPA_10250 or BPNJPA_12300
   KEGG R01041; MetaNetX MNXR95711

3. indole-3-ethanol:NADP+ oxidoreductase, EC 1.1.1.2
   NADP + Tryptophol <-> H+ + NADPH + Indoleacetaldehyde  (cytosol)
   Genes: BPNJPA_10250
   KEGG R02680; MetaNetX MNXR107662

4. 6-Hydroxyhexanoate:NADP+ oxidoreductase, EC 1.1.1.2
   NADP + 6-Hydroxyhexanoate <-> H+ + NADPH + 6-Oxohexanoate  (cytosol)
   Genes: BPNJPA_10250
   KEGG R05231; MetaNetX MNXR109407

Genes: BPNJPA_10250, BPNJPA_00280, BPNJPA_09320, BPNJPA_12300

Subsystem: traumatin and (Z)-3-hexen-1-yl acetate biosynthesis